Pathway: Biosynthesis of secondary metabolites - Lepeophtheirus salmonis (salmon louse) (part 2 of 2)
KEGG pathway lsm01110
Organism: Lepeophtheirus salmonis (salmon louse) (Eukaryotes > Animals > other Arthropods > Crustaceans)
Genes are placed on KEGG's reference pathway by orthology. The organism may not use every step.

Further reactions
- 1,2-Diacyl-sn-glycerol <=> Phosphatidate. Phosphatidate + H2O <=> 1,2-Diacyl-sn-glycerol + Orthophosphate (R02239, EC 3.1.3.4). Catalysed by phospholipid phosphatase: 121114066, 121118065, 121121161, 121125857; phosphatidate phosphatase LPIN: Lpin (121114837); diacylglycerol diphosphate phosphatase / phosphatidate phosphatase: 121114841, 121131485.
- Phosphatidylserine <=> Phosphatidylethanolamine. Phosphatidylserine <=> Phosphatidylethanolamine + CO2 (R02055, EC 4.1.1.65). Catalysed by phosphatidylserine decarboxylase: 121118531, 121129201.
- Phosphatidylethanolamine <=> Phosphatidate. Phosphatidylethanolamine + H2O <=> Ethanolamine + Phosphatidate (R02051, EC 3.1.4.4). Catalysed by phospholipase D1/2: 121118819, 121119381, 121120585, 121126506.
- Phosphatidate <=> CDP-diacylglycerol. CTP + Phosphatidate <=> Diphosphate + CDP-diacylglycerol (R01799, EC 2.7.7.41). Catalysed by phosphatidate cytidylyltransferase: Cds (121128935).
- Phosphatidylcholine <=> Phosphatidate. Phosphatidylcholine + H2O <=> Phosphatidate + Choline (R01310, EC 3.1.4.4). Catalysed by phospholipase D1/2: 121118819, 121119381, 121120585, 121126506.
- Phosphatidate <=> 1-Acyl-sn-glycerol 3-phosphate. Phosphatidate + CoA <=> 1-Acyl-sn-glycerol 3-phosphate + Acyl-CoA (R02241, EC 2.3.1.51). Catalysed by lysophosphatidate acyltransferase: 121129342; lysocardiolipin and lysophospholipid acyltransferase: 121125133; lysophosphatidic acid acyltransferase / lysophosphatidylinositol acyltransferase: 121129936.
- 1,2-Diacyl-sn-glycerol <=> Phosphatidate. ATP + 1,2-Diacyl-sn-glycerol <=> ADP + Phosphatidate (R02240, EC 2.7.1.107). Catalysed by diacylglycerol kinase (ATP): 121115831, 121118665, 121119516.
- Links Triacylglycerol and 1,2-Diacyl-sn-glycerol. Triacylglycerol + CoA <=> 1,2-Diacyl-sn-glycerol + Acyl-CoA (R02251, EC 2.3.1.20). Catalysed by diacylglycerol O-acyltransferase 1: mdy (121115075).
- Phosphatidylcholine <=> (9Z,12Z,15Z)-Octadecatrienoic acid. Phosphatidylcholine + H2O <=> 1-Acyl-sn-glycero-3-phosphocholine + (9Z,12Z,15Z)-Octadecatrienoic acid (R07859, EC 3.1.1.4). Catalysed by secretory phospholipase A2: 121121967, 121125902, GXIVsPLA2 (121132572); cytosolic phospholipase A2: 121123077; calcium-independent phospholipase A2: 121114758.
- Phosphatidylethanolamine <=> 1,2-Diacyl-sn-glycerol. Phosphatidylethanolamine + H2O <=> 1,2-Diacyl-sn-glycerol + Ethanolamine phosphate (R02052, EC 3.1.4.62). Catalysed by sphingomyelin synthase / ceramide phosphoethanolamine synthase / phosphatidylethanolamine phospholipase C: 121125127, 121129919; ceramide phosphoethanolamine synthase / phosphatidylethanolamine phospholipase C: 121113795.
- Phosphatidylethanolamine <=> 1,2-Diacyl-sn-glycerol. CDP-ethanolamine + 1,2-Diacyl-sn-glycerol <=> CMP + Phosphatidylethanolamine (R02057, EC 2.7.8.1). Catalysed by ethanolaminephosphotransferase: bbc (121117170), 121121410.
- Phosphatidylserine <=> Phosphatidylethanolamine. Phosphatidylethanolamine + L-Serine <=> Phosphatidylserine + Ethanolamine (R07376, EC 2.7.8.29). Catalysed by phosphatidylserine synthase 2: 121114194, 121130660.
- ADP <=> ATP. ATP + NDP <=> ADP + Nucleoside triphosphate (R00331, EC 2.7.4.6). Catalysed by nucleoside-diphosphate kinase: 121117534, 121123613, awd (121124193), nmdyn-D7 (121130310).
- L-Ornithine <=> L-Glutamate 5-semialdehyde. L-Ornithine + 2-Oxoglutarate <=> L-Glutamate 5-semialdehyde + L-Glutamate (R00667, EC 2.6.1.13). Catalysed by ornithine--oxo-acid transaminase: Oat (121128441).
- L-Glutamate 5-semialdehyde <=> L-Glutamyl 5-phosphate. L-Glutamate 5-semialdehyde + Orthophosphate + NADP+ <=> L-Glutamyl 5-phosphate + NADPH + H+ (R03313, EC 1.2.1.41). Catalysed by delta-1-pyrroline-5-carboxylate synthetase: P5CS.
- sn-Glycerol 3-phosphate <=> Glycerone phosphate. sn-Glycerol 3-phosphate + NAD+ <=> Glycerone phosphate + NADH + H+ (R00842, EC 1.1.1.8). Catalysed by glycerol-3-phosphate dehydrogenase (NAD+): 121114862, 121115310, 121121928.
- sn-Glycerol 3-phosphate <=> Glycerone phosphate. sn-Glycerol 3-phosphate + FAD <=> Glycerone phosphate + FADH2 (R00848, EC 1.1.5.3). Catalysed by glycerol-3-phosphate dehydrogenase: 121118340, 121128912.
- sn-Glycerol 3-phosphate <=> 1-Acyl-sn-glycerol 3-phosphate. sn-Glycerol 3-phosphate + Acyl-CoA <=> 1-Acyl-sn-glycerol 3-phosphate + CoA (R00851, EC 2.3.1.15). Catalysed by glycerol-3-phosphate O-acyltransferase 1/2: mino (121123322); glycerol-3-phosphate O-acyltransferase 3/4: Gpat4 (121121992).
- D-Ribulose 5-phosphate <=> D-Xylulose 5-phosphate (R01529, EC 5.1.3.1). Catalysed by ribulose-phosphate 3-epimerase: Rpe (121118256).
- 4-Hydroxy-3-polyprenylbenzoate <=> 3,4-Dihydroxy-5-polyprenylbenzoate. 4-Hydroxy-3-polyprenylbenzoate + 2 Reduced [2Fe-2S] ferredoxin + Oxygen + 2 H+ <=> 3,4-Dihydroxy-5-polyprenylbenzoate + 2 Oxidized [2Fe-2S] ferredoxin + H2O (R08770, EC 1.14.15.45). Catalysed by 4-hydroxy-3-polyprenylbenzoate 5-hydroxylase / 2-methoxy-6-polyprenylphenol 4-hydroxylase: Coq6 (121127947).
- 3,4-Dihydroxy-5-polyprenylbenzoate <=> 3-Methoxy-4-hydroxy-5-polyprenylbenzoate. 3,4-Dihydroxy-5-polyprenylbenzoate + S-Adenosyl-L-methionine <=> 3-Methoxy-4-hydroxy-5-polyprenylbenzoate + S-Adenosyl-L-homocysteine (R08771, EC 2.1.1.114). Catalysed by polyprenyldihydroxybenzoate methyltransferase / 3-demethylubiquinol 3-O-methyltransferase: Coq3 (121131782).
- 3-Methoxy-4-hydroxy-5-polyprenylbenzoate <=> 2-Polyprenyl-6-methoxyphenol. 3-Methoxy-4-hydroxy-5-polyprenylbenzoate <=> 2-Polyprenyl-6-methoxyphenol + CO2 (R08772, EC 4.1.1.130). Catalysed by 4-hydroxy-3-methoxy-5-polyprenylbenzoate decarboxylase: Coq4 (121118631).
- 2-Polyprenyl-6-methoxyphenol <=> 2-Polyprenyl-6-methoxy-1,4-benzoquinone. 2-Polyprenyl-6-methoxyphenol + Oxygen <=> 2-Polyprenyl-6-methoxy-1,4-benzoquinone + H2O (R08773, EC 1.14.13.-). Catalysed by 4-hydroxy-3-polyprenylbenzoate 5-hydroxylase / 2-methoxy-6-polyprenylphenol 4-hydroxylase: Coq6.
- 2-Polyprenyl-6-methoxy-1,4-benzoquinone <=> 2-Polyprenyl-3-methyl-6-methoxy-1,4-benzoquinone. 2-Polyprenyl-6-methoxy-1,4-benzoquinone + S-Adenosyl-L-methionine <=> 2-Polyprenyl-3-methyl-6-methoxy-1,4-benzoquinone + S-Adenosyl-L-homocysteine (R08774). Catalysed by 2-methoxy-6-polyprenyl-1,4-benzoquinol methylase: Coq5.
- 2-Polyprenyl-3-methyl-6-methoxy-1,4-benzoquinone <=> 2-Polyprenyl-3-methyl-5-hydroxy-6-methoxy-1,4-benzoquinone. 2-Polyprenyl-3-methyl-6-methoxy-1,4-benzoquinone + Reduced acceptor + Oxygen <=> 2-Polyprenyl-3-methyl-5-hydroxy-6-methoxy-1,4-benzoquinone + Acceptor + H2O (R08775, EC 1.14.13.-). Catalysed by 3-demethoxyubiquinol 3-hydroxylase: Coq7.
- 2-Polyprenyl-3-methyl-5-hydroxy-6-methoxy-1,4-benzoquinone <=> Ubiquinone. 2-Polyprenyl-3-methyl-5-hydroxy-6-methoxy-1,4-benzoquinone + S-Adenosyl-L-methionine <=> Ubiquinone + S-Adenosyl-L-homocysteine (R08781, EC 2.1.1.64). Catalysed by polyprenyldihydroxybenzoate methyltransferase / 3-demethylubiquinol 3-O-methyltransferase: Coq3.
- 2-Polyprenyl-3-methyl-6-methoxy-1,4-benzoquinone <=> 2-Polyprenyl-3-methyl-5-hydroxy-6-methoxy-1,4-benzoquinone. 2-Polyprenyl-3-methyl-6-methoxy-1,4-benzoquinone + NADH + Oxygen <=> 2-Polyprenyl-3-methyl-5-hydroxy-6-methoxy-1,4-benzoquinone + NAD+ + H2O (R13408, EC 1.14.13.253). Catalysed by 3-demethoxyubiquinone 3-hydroxylase (NADH): Coq7.
- D-Fructose 6-phosphate <=> D-Fructose 1,6-bisphosphate. ATP + D-Fructose 6-phosphate <=> ADP + D-Fructose 1,6-bisphosphate (R00756, EC 2.7.1.11). Catalysed by 6-phosphofructokinase 1: Pfk (121122451).
- D-Fructose 1,6-bisphosphate <=> Glycerone phosphate + D-Glyceraldehyde 3-phosphate (R01068, EC 4.1.2.13). Catalysed by fructose-bisphosphate aldolase, class I: 121113592; fructose-bisphosphate aldolase, class II: 121122444.
- D-Glyceraldehyde 3-phosphate <=> Glycerone phosphate (R01015, EC 5.3.1.1). Catalysed by triosephosphate isomerase (TIM): Tpi (121115755).
- D-Glyceraldehyde 3-phosphate <=> 3-Phospho-D-glyceroyl phosphate. D-Glyceraldehyde 3-phosphate + Orthophosphate + NAD+ <=> 3-Phospho-D-glyceroyl phosphate + NADH + H+ (R01061, EC 1.2.1.12). Catalysed by glyceraldehyde 3-phosphate dehydrogenase (phosphorylating): 121116567, 121125960, 121130959.
- D-Glyceraldehyde 3-phosphate + D-Fructose 6-phosphate <=> D-Erythrose 4-phosphate + D-Xylulose 5-phosphate. D-Fructose 6-phosphate + D-Glyceraldehyde 3-phosphate <=> D-Erythrose 4-phosphate + D-Xylulose 5-phosphate (R01067, EC 2.2.1.1). Catalysed by transketolase: 121119502.
- D-Glyceraldehyde 3-phosphate + Sedoheptulose 7-phosphate <=> D-Xylulose 5-phosphate + D-Ribose 5-phosphate. Sedoheptulose 7-phosphate + D-Glyceraldehyde 3-phosphate <=> D-Ribose 5-phosphate + D-Xylulose 5-phosphate (R01641, EC 2.2.1.1). Catalysed by transketolase: 121119502.
- D-Ribose 5-phosphate <=> 5-Phospho-alpha-D-ribose 1-diphosphate. ATP + D-Ribose 5-phosphate <=> AMP + 5-Phospho-alpha-D-ribose 1-diphosphate (R01049, EC 2.7.6.1). Catalysed by ribose-phosphate pyrophosphokinase: 121119917, 121132574.
- D-Ribose 5-phosphate <=> D-Ribulose 5-phosphate (R01056, EC 5.3.1.6). Catalysed by ribose 5-phosphate isomerase A: Rpi (121123330).
- D-Glyceraldehyde 3-phosphate + Sedoheptulose 7-phosphate <=> D-Erythrose 4-phosphate + D-Fructose 6-phosphate. Sedoheptulose 7-phosphate + D-Glyceraldehyde 3-phosphate <=> D-Erythrose 4-phosphate + D-Fructose 6-phosphate (R08575, EC 2.2.1.2). Catalysed by transaldolase: Taldo (121123756).
- D-Fructose 6-phosphate <=> D-Fructose 1,6-bisphosphate. D-Fructose 1,6-bisphosphate + H2O <=> D-Fructose 6-phosphate + Orthophosphate (R00762, EC 3.1.3.11). Catalysed by fructose-1,6-bisphosphatase I: 121123727, fbp (121127625).
- L-2-Aminoadipate <=> 2-Oxoadipate. L-2-Aminoadipate + 2-Oxoglutarate <=> 2-Oxoadipate + L-Glutamate (R01939, EC 2.6.1.39). Catalysed by kynurenine/2-aminoadipate aminotransferase: 121122395, 121122431, 121122951.
- 2-Oxoadipate <=> Glutaryl-CoA. 2-Oxoadipate + CoA + NAD+ <=> Glutaryl-CoA + CO2 + NADH + H+ (R01933, EC 1.2.1.-). Catalysed by dihydrolipoyl dehydrogenase: 121121038; 2-oxoglutarate dehydrogenase E2 component (dihydrolipoamide succinyltransferase): 121121256; 2-oxoadipate dehydrogenase E1 component: 121130585.
- Glutaryl-CoA <=> Crotonoyl-CoA. Glutaryl-CoA + Electron-transferring flavoprotein <=> Crotonoyl-CoA + Reduced electron-transferring flavoprotein + CO2 (R02488, EC 1.3.8.6). Catalysed by glutaryl-CoA dehydrogenase: 121129913.
- L-2-Aminoadipate 6-semialdehyde <=> N6-(L-1,3-Dicarboxypropyl)-L-lysine. N6-(L-1,3-Dicarboxypropyl)-L-lysine + NAD+ + H2O <=> L-Glutamate + L-2-Aminoadipate 6-semialdehyde + NADH + H+ (R02313, EC 1.5.1.9). Catalysed by alpha-aminoadipic semialdehyde synthase: LKRSDH (121115761).
- N6-(L-1,3-Dicarboxypropyl)-L-lysine <=> L-Lysine. N6-(L-1,3-Dicarboxypropyl)-L-lysine + NADP+ + H2O <=> L-Lysine + 2-Oxoglutarate + NADPH + H+ (R00716, EC 1.5.1.8). Catalysed by alpha-aminoadipic semialdehyde synthase: LKRSDH.
- L-2-Aminoadipate <=> L-2-Aminoadipate 6-semialdehyde. L-2-Aminoadipate 6-semialdehyde + NAD+ + H2O <=> L-2-Aminoadipate + NADH + H+ (R03102, EC 1.2.1.31). Catalysed by aldehyde dehydrogenase family 7 member A1: Aldh7A1.
- L-2-Aminoadipate <=> L-2-Aminoadipate 6-semialdehyde. L-2-Aminoadipate 6-semialdehyde + NADP+ + H2O <=> L-2-Aminoadipate + NADPH + H+ (R03103, EC 1.2.1.31). Catalysed by aldehyde dehydrogenase family 7 member A1: Aldh7A1.
- S-Adenosyl-L-methionine <=> S-Adenosylmethioninamine. S-Adenosyl-L-methionine + H+ <=> S-Adenosylmethioninamine + CO2 (R00178, EC 4.1.1.50). Catalysed by S-adenosylmethionine decarboxylase: SamDC (121113773).
- L-Arginine <=> Urea + L-Ornithine. L-Arginine + H2O <=> L-Ornithine + Urea (R00551, EC 3.5.3.1). Catalysed by arginase: 121129224.
- Propanoyl-CoA <=> (S)-Methylmalonyl-CoA. ATP + Propanoyl-CoA + HCO3- <=> ADP + Orthophosphate + (S)-Methylmalonyl-CoA (R01859, EC 6.4.1.3). Catalysed by propionyl-CoA carboxylase alpha subunit: 121122378; propionyl-CoA carboxylase beta subunit: 121121243.
- Isocitrate <=> 2-Oxoglutarate. Isocitrate + NAD+ <=> 2-Oxoglutarate + CO2 + NADH + H+ (R00709, EC 1.1.1.41). Catalysed by isocitrate dehydrogenase (NAD+): Idh3a (121117983), Idh3g (121124232), 121124587, 121124899.
- Isocitrate <=> Oxalosuccinate. Isocitrate + NADP+ <=> Oxalosuccinate + NADPH + H+ (R01899, EC 1.1.1.42). Catalysed by isocitrate dehydrogenase: Idh (121122337), 121132306.
- Oxalosuccinate <=> 2-Oxoglutarate. Oxalosuccinate <=> 2-Oxoglutarate + CO2 (R00268, EC 1.1.1.42). Catalysed by isocitrate dehydrogenase: Idh, 121132306.
- (S)-Malate <=> Fumarate. (S)-Malate <=> Fumarate + H2O (R01082, EC 4.2.1.2). Catalysed by fumarate hydratase, class II: 121128721.
- D-Glucose 1-phosphate <=> alpha-D-Glucose 6-phosphate (R00959, EC 5.4.2.2). Catalysed by phosphoglucomutase: Pgm1 (121117711); phosphoglucomutase / phosphopentomutase: Pgm2a (121131942).
- alpha-D-Glucose 6-phosphate <=> beta-D-Glucose 6-phosphate (R02739, EC 5.1.3.15, 5.3.1.9). Catalysed by glucose-6-phosphate 1-epimerase: 121118489, 121128055; glucose-6-phosphate isomerase: Pgi (121132654).
- beta-D-Glucose 6-phosphate <=> D-Glucono-1,5-lactone 6-phosphate. beta-D-Glucose 6-phosphate + NADP+ <=> D-Glucono-1,5-lactone 6-phosphate + NADPH + H+ (R02736, EC 1.1.1.363, 1.1.1.49). Catalysed by glucose-6-phosphate 1-dehydrogenase: 121130118.
- D-Glucono-1,5-lactone 6-phosphate <=> 6-Phospho-D-gluconate. D-Glucono-1,5-lactone 6-phosphate + H2O <=> 6-Phospho-D-gluconate (R02035, EC 3.1.1.31). Catalysed by 6-phosphogluconolactonase: Pgls (121125972).
- 6-Phospho-D-gluconate <=> D-Ribulose 5-phosphate. 6-Phospho-D-gluconate + NADP+ <=> D-Ribulose 5-phosphate + CO2 + NADPH + H+ (R01528, EC 1.1.1.44). Catalysed by 6-phosphogluconate dehydrogenase: Pgd (121130566).
- 6-Phospho-D-gluconate <=> D-Ribulose 5-phosphate. 6-Phospho-D-gluconate + NAD+ <=> D-Ribulose 5-phosphate + CO2 + NADH + H+ (R10221, EC 1.1.1.343). Catalysed by 6-phosphogluconate dehydrogenase: Pgd.
- beta-D-Glucose 6-phosphate <=> D-Glucono-1,5-lactone 6-phosphate. beta-D-Glucose 6-phosphate + NAD+ <=> D-Glucono-1,5-lactone 6-phosphate + NADH + H+ (R10907, EC 1.1.1.363). Catalysed by glucose-6-phosphate 1-dehydrogenase: 121130118.
- alpha-D-Glucose 6-phosphate <=> beta-D-Fructose 6-phosphate (R02740, EC 5.3.1.9). Catalysed by glucose-6-phosphate isomerase: Pgi.
- alpha-D-Glucose 6-phosphate <=> D-Fructose 6-phosphate (R13199, EC 5.3.1.9). Catalysed by glucose-6-phosphate isomerase: Pgi.
- D-Glucose 1-phosphate <=> D-Glucose 6-phosphate (R08639, EC 5.4.2.2). Catalysed by phosphoglucomutase: Pgm1.
- D-Glucose 6-phosphate <=> D-Glucose. ATP + D-Glucose <=> ADP + D-Glucose 6-phosphate (R00299, EC 2.7.1.1). Catalysed by hexokinase: 121113812, 121116916, 121126865, 121132337.
- D-Glucose 6-phosphate <=> D-Glucose. D-Glucose 6-phosphate + H2O <=> D-Glucose + Orthophosphate (R00303, EC 3.1.3.9). Catalysed by glucose-6-phosphatase: 121131171.
- D-Glucose 6-phosphate <=> D-Fructose 6-phosphate (R00771, EC 5.3.1.9). Catalysed by glucose-6-phosphate isomerase: Pgi.
- 1D-myo-Inositol 3-phosphate <=> myo-Inositol. 1D-myo-Inositol 3-phosphate + H2O <=> myo-Inositol + Orthophosphate (R01187, EC 3.1.3.25). Catalysed by myo-inositol-1(or 4)-monophosphatase: 121119963, 121128126.
- Starch <=> D-Glucose 1-phosphate. Starch + Orthophosphate <=> Amylose + D-Glucose 1-phosphate (R02111, EC 2.4.1.1). Catalysed by glycogen phosphorylase: Glyp (121113706); glycogen debranching enzyme: 121121670.
- alpha,alpha-Trehalose <=> D-Glucose. alpha,alpha-Trehalose + H2O <=> 2 D-Glucose (R00010, EC 3.2.1.28). Catalysed by alpha,alpha-trehalase: 121116877, 121128888, 121128949.
- Succinate <=> Succinyl-CoA. GTP + Succinate + CoA <=> GDP + Orthophosphate + Succinyl-CoA (R00432, EC 6.2.1.4). Catalysed by succinyl-CoA synthetase alpha subunit: Scsalpha1 (121113647); succinyl-CoA synthetase beta subunit: ScsbetaA (121116334), ScsbetaG (121126235).
- Succinate <=> Succinyl-CoA. ITP + Succinate + CoA <=> IDP + Orthophosphate + Succinyl-CoA (R00727, EC 6.2.1.4). Catalysed by succinyl-CoA synthetase alpha subunit: Scsalpha1; succinyl-CoA synthetase beta subunit: ScsbetaA, ScsbetaG.
- Succinate <=> Fumarate. Quinone + Succinate <=> Hydroquinone + Fumarate (R02164, EC 1.3.5.1). Catalysed by succinate dehydrogenase (ubiquinone) flavoprotein subunit: SdhA (121125099); succinate dehydrogenase (ubiquinone) iron-sulfur subunit: 121127655; succinate dehydrogenase (ubiquinone) cytochrome b560 subunit: 121132609; succinate dehydrogenase (ubiquinone) membrane anchor subunit: SdhD (121122757).
- L-Threonine <=> Glycine. L-Threonine <=> Glycine + Acetaldehyde (R00751, EC 4.1.2.48). Catalysed by threonine aldolase: 121123708.
- Aminofructose 6-phosphate <=> Iminoerythrose 4-phosphate. Aminofructose 6-phosphate + D-Ribose 5-phosphate <=> Iminoerythrose 4-phosphate + Sedoheptulose 7-phosphate (R06590, EC 2.2.1.1). Catalysed by transketolase: 121119502.
- AMP <=> ADP. ADP + H2O <=> AMP + Orthophosphate (R00122, EC 3.6.1.5). Catalysed by apyrase: 121122174.
- AMP <=> ADP. ATP + AMP <=> 2 ADP (R00127, EC 2.7.4.3). Catalysed by adenylate kinase: Ak2 (121117815), 121122397, 121123020, Ak1 (121127400), 121129092; adenylate kinase: Ak6 (121124550).
- AMP <=> IMP. AMP + H2O <=> IMP + Ammonia (R00181, EC 3.5.4.6). Catalysed by AMP deaminase: AMPdeam (121115188).
- IMP <=> Xanthosine 5'-phosphate. IMP + NAD+ + H2O <=> Xanthosine 5'-phosphate + NADH + H+ (R01130, EC 1.1.1.205). Catalysed by IMP dehydrogenase: ras (121113650).
- Xanthosine 5'-phosphate <=> Xanthine. Xanthosine 5'-phosphate + Diphosphate <=> Xanthine + 5-Phospho-alpha-D-ribose 1-diphosphate (R02142, EC 2.4.2.8). Catalysed by hypoxanthine phosphoribosyltransferase: 121116992, 121121921.
- Xanthosine 5'-phosphate <=> Xanthosine. Xanthosine 5'-phosphate + H2O <=> Xanthosine + Orthophosphate (R02719, EC 3.1.3.5). Catalysed by 5'-nucleotidase: 121117483, Nt5b (121125807); 5'-nucleotidase: 121114354, 121114361, 121114582, 121122401, 121124714, 121129831, 121130647.
- Xanthosine <=> Xanthine. Xanthosine + Orthophosphate <=> Xanthine + alpha-D-Ribose 1-phosphate (R02297, EC 2.4.2.1). Catalysed by purine-nucleoside phosphorylase: 121115027, 121121679.
- AMP <=> ADP. Nucleoside triphosphate + AMP <=> NDP + ADP (R00333, EC 2.7.4.10). Catalysed by nucleoside-triphosphate--adenylate kinase: Ak3 (121119459).
- L-Asparagine <=> L-Aspartate. ATP + L-Aspartate + Ammonia <=> AMP + Diphosphate + L-Asparagine (R00483, EC 6.3.1.1). Catalysed by aspartate--ammonia ligase: 121130690.
- Sulfate <=> Adenylyl sulfate. ATP + Sulfate <=> Diphosphate + Adenylyl sulfate (R00529, EC 2.7.7.4). Catalysed by 3'-phosphoadenosine 5'-phosphosulfate synthase: Papss (121122598).
- N-Acetylornithine <=> L-Ornithine. N-Acetylornithine + H2O <=> Acetate + L-Ornithine (R00669, EC 3.5.1.14). Catalysed by aminoacylase: 121117383.
- L-Leucine <=> 4-Methyl-2-oxopentanoate. L-Leucine + 2-Oxoglutarate <=> 4-Methyl-2-oxopentanoate + L-Glutamate (R01090, EC 2.6.1.42). Catalysed by branched-chain amino acid aminotransferase: Bcat.
- Butanoyl-CoA <=> Crotonoyl-CoA. Butanoyl-CoA + FAD <=> FADH2 + Crotonoyl-CoA (R01175, EC 1.3.3.6, 1.3.8.1). Catalysed by acyl-CoA oxidase: 121115285, 121127602; butyryl-CoA dehydrogenase: Arc42 (121115131).
- alpha-D-Glucose <=> beta-D-Glucose (R01602, EC 5.1.3.3). Catalysed by aldose 1-epimerase: 121116466, 121120554, 121123200.
- beta-D-Glucose <=> beta-D-Glucose 6-phosphate. ATP + beta-D-Glucose <=> ADP + beta-D-Glucose 6-phosphate (R01600, EC 2.7.1.1). Catalysed by hexokinase: 121113812, 121116916, 121126865, 121132337.
- alpha-D-Glucose <=> alpha-D-Glucose 6-phosphate. ATP + alpha-D-Glucose <=> ADP + alpha-D-Glucose 6-phosphate (R01786, EC 2.7.1.1). Catalysed by hexokinase: 121113812, 121116916, 121126865, 121132337.
- (S)-3-Hydroxybutanoyl-CoA <=> Acetoacetyl-CoA. (S)-3-Hydroxybutanoyl-CoA + NAD+ <=> Acetoacetyl-CoA + NADH + H+ (R01975, EC 1.1.1.35). Catalysed by 3-hydroxyacyl-CoA dehydrogenase: 121130319.
- 2-Hexaprenyl-3-methyl-5-hydroxy-6-methoxy-1,4-benzoquinone <=> Ubiquinone-6. 2-Hexaprenyl-3-methyl-5-hydroxy-6-methoxy-1,4-benzoquinone + S-Adenosyl-L-methionine <=> Ubiquinone-6 + S-Adenosyl-L-homocysteine (R02175, EC 2.1.1.64). Catalysed by polyprenyldihydroxybenzoate methyltransferase / 3-demethylubiquinol 3-O-methyltransferase: Coq3.
- Bilirubin <=> Bilirubin beta-diglucuronide. 2 UDP-glucuronate + Bilirubin <=> 2 UDP + Bilirubin beta-diglucuronide (R02389, EC 2.4.1.17). Catalysed by glucuronosyltransferase: 121114974, 121116699, 121116701, 121120313, 121123062.
- Bilirubin beta-diglucuronide <=> D-Urobilinogen. Bilirubin beta-diglucuronide + 2 H2O + 3 Reduced acceptor <=> D-Urobilinogen + 2 D-Glucuronate + 3 Acceptor (R04979, EC 3.2.1.31). Catalysed by beta-glucuronidase: 121118178.
- Long-chain acyl-CoA <=> Long-chain alcohol. Long-chain acyl-CoA + 2 NADPH + 2 H+ <=> Long-chain alcohol + 2 NADP+ + CoA (R10104, EC 1.2.1.84). Catalysed by alcohol-forming fatty acyl-CoA reductase: 121126094.
- (S)-3-Hydroxybutanoyl-CoA <=> Crotonoyl-CoA. (S)-3-Hydroxybutanoyl-CoA <=> Crotonoyl-CoA + H2O (R03026, EC 4.2.1.17). Catalysed by enoyl-CoA hydratase: Echs1 (121130405); enoyl-CoA hydratase / long-chain 3-hydroxyacyl-CoA dehydrogenase: 121122786.
- (S)-2-Methylbutanoyl-CoA <=> 2-Methylbut-2-enoyl-CoA. (S)-2-Methylbutanoyl-CoA + Acceptor <=> 2-Methylbut-2-enoyl-CoA + Reduced acceptor (R03172, EC 1.3.8.1). Catalysed by butyryl-CoA dehydrogenase: Arc42.
- Links (S)-2-Methylbutanoyl-CoA and CoA. (S)-2-Methylbutanoyl-CoA + Enzyme N6-(dihydrolipoyl)lysine <=> CoA + [Dihydrolipoyllysine-residue (2-methylpropanoyl)transferase] S-(2-methylbutanoyl)dihydrolipoyllysine (R03174, EC 2.3.1.168). Catalysed by 2-oxoisovalerate dehydrogenase E2 component (dihydrolipoyl transacylase): Dbct (121125068).
- 1-(5'-Phosphoribosyl)-5-amino-4-(N-succinocarboxamide)-imidazole <=> 1-(5'-Phosphoribosyl)-5-amino-4-imidazolecarboxamide. 1-(5'-Phosphoribosyl)-5-amino-4-(N-succinocarboxamide)-imidazole <=> Fumarate + 1-(5'-Phosphoribosyl)-5-amino-4-imidazolecarboxamide (R04559, EC 4.3.2.2). Catalysed by adenylosuccinate lyase: Adsl (121127818).
- (2S,3S)-3-Hydroxy-2-methylbutanoyl-CoA <=> 2-Methylacetoacetyl-CoA. (2S,3S)-3-Hydroxy-2-methylbutanoyl-CoA + NAD+ <=> 2-Methylacetoacetyl-CoA + NADH + H+ (R04203, EC 1.1.1.178, 1.1.1.35). Catalysed by 3-hydroxyacyl-CoA dehydrogenase: 121130319; 3-hydroxyacyl-CoA dehydrogenase / 3-hydroxy-2-methylbutyryl-CoA dehydrogenase: scu (121119093).
- (2S,3S)-3-Hydroxy-2-methylbutanoyl-CoA <=> 2-Methylbut-2-enoyl-CoA. (2S,3S)-3-Hydroxy-2-methylbutanoyl-CoA <=> 2-Methylbut-2-enoyl-CoA + H2O (R04204, EC 4.2.1.17). Catalysed by enoyl-CoA hydratase: Echs1; enoyl-CoA hydratase / long-chain 3-hydroxyacyl-CoA dehydrogenase: 121122786.
- 1,7-Dimethylxanthine <=> 1,7-Dimethyluric acid. 1,7-Dimethylxanthine + Oxygen + H2O <=> 1,7-Dimethyluric acid + Hydrogen peroxide (R07977, EC 1.17.3.2). Catalysed by xanthine dehydrogenase/oxidase: 121122557, 121123168, 121124867, 121129430.
- Very-long-chain (3R)-3-hydroxyacyl-CoA <=> Very-long-chain 3-oxoacyl-CoA. Very-long-chain (3R)-3-hydroxyacyl-CoA + NADP+ <=> Very-long-chain 3-oxoacyl-CoA + NADPH + H+ (R10826, EC 1.1.1.330). Catalysed by 17beta-estradiol 17-dehydrogenase / very-long-chain 3-oxoacyl-CoA reductase: 121118462, 121124085.
- Very-long-chain (3R)-3-hydroxyacyl-CoA <=> Very-long-chain trans-2,3-dehydroacyl-CoA. Very-long-chain (3R)-3-hydroxyacyl-CoA <=> Very-long-chain trans-2,3-dehydroacyl-CoA + H2O (R10827, EC 4.2.1.134). Catalysed by very-long-chain (3R)-3-hydroxyacyl-CoA dehydratase: 121119670, 121119671, Hacd2 (121121798).
- Very-long-chain trans-2,3-dehydroacyl-CoA <=> Very-long-chain acyl-CoA. Very-long-chain acyl-CoA + NADP+ <=> Very-long-chain trans-2,3-dehydroacyl-CoA + NADPH + H+ (R10828, EC 1.3.1.93). Catalysed by very-long-chain enoyl-CoA reductase: Sc2 (121119024).
- UDP-glucose <=> D-Glucose 1-phosphate. UTP + D-Glucose 1-phosphate <=> Diphosphate + UDP-glucose (R00289, EC 2.7.7.9). Catalysed by UTP--glucose-1-phosphate uridylyltransferase: UGP (121124060).
- UDP-glucose <=> Amylose. UDP-glucose + Amylose <=> UDP + Amylose (R00292, EC 2.4.1.11). Catalysed by glycogen synthase: GlyS (121120588); glycogenin: Gyg (121115960).
- D-Fructose <=> D-Fructose 6-phosphate. ATP + D-Fructose <=> ADP + D-Fructose 6-phosphate (R00760, EC 2.7.1.1). Catalysed by hexokinase: 121113812, 121116916, 121126865, 121132337.
- Sucrose <=> D-Fructose. Sucrose + H2O <=> D-Fructose + D-Glucose (R00801, EC 3.2.1.20). Catalysed by alpha-glucosidase: 121114630, 121132408.
- UDP-glucose <=> alpha,alpha'-Trehalose 6-phosphate. UDP-glucose + alpha-D-Glucose 6-phosphate <=> UDP + alpha,alpha'-Trehalose 6-phosphate (R02737, EC 2.4.1.15). Catalysed by trehalose 6-phosphate synthase/phosphatase: 121115020, 121130128.
- alpha,alpha'-Trehalose 6-phosphate <=> alpha,alpha-Trehalose. alpha,alpha'-Trehalose 6-phosphate + H2O <=> alpha,alpha-Trehalose + Orthophosphate (R02778, EC 3.1.3.12). Catalysed by trehalose 6-phosphate synthase/phosphatase: 121115020, 121130128.
- (S)-3-Methyl-2-oxopentanoic acid + Enzyme N6-(lipoyl)lysine <=> [Dihydrolipoyllysine-residue (2-methylpropanoyl)transferase] S-(2-methylbutanoyl)dihydrolipoyllysine + CO2 (R04225, EC 1.2.4.4). Catalysed by 2-oxoisovalerate dehydrogenase E1 component subunit alpha: BckdhA (121113552); 2-oxoisovalerate dehydrogenase E1 component subunit beta: BckdhB (121129178).
- Enzyme N6-(dihydrolipoyl)lysine + NAD+ <=> Enzyme N6-(lipoyl)lysine + NADH + H+ (R07618, EC 1.8.1.4). Catalysed by dihydrolipoyl dehydrogenase: 121121038.

Other genes on the map
- 121118146: inositol monophosphatase 3 [K15759; EC 3.1.3.7]

Modules complete in this genome
- C10-C20 isoprenoid biosynthesis, non-plant eukaryotes (M00367)
- C5 isoprenoid biosynthesis, mevalonate pathway (M00095)
